2016_06_29_EIs (marichards/methanococcus): Unsaturated Fatty Acid Biosynthesis; Biotin Biosynthesis
Organism: an organism or community that the file does not name
10 reactions and 1 gene.

1. FACOAL150(ISO), EC 6.2.1.3
   H+ + CoA + ATP + fa3 → PPi + AMP + fa3coa  (cytosol)
   Genes: MMP0566

2. FACOAL160(ISO), EC 6.2.1.3
   H+ + CoA + ATP + fa6 → PPi + AMP + fa6coa  (cytosol)
   Genes: MMP0566

3. FACOAL170(ISO), EC 6.2.1.3
   H+ + CoA + ATP + fa11 → PPi + AMP + fa11coa  (cytosol)
   Genes: MMP0566

4. fatty-acid--CoA ligase (octadecanoate), EC 6.2.1.3
   H+ + CoA + ATP + ocdca → PPi + AMP + strcoa  (cytosol)
   Genes: MMP0566

5. FACOAL140(ISO), EC 6.2.1.3
   H+ + CoA + ATP + fa1 → PPi + AMP + fa1coa  (cytosol)
   Genes: MMP0566

6. FACOAL150(anteiso), EC 6.2.1.3
   H+ + CoA + ATP + fa4 → PPi + AMP + fa4coa  (cytosol)
   Genes: MMP0566

7. FACOAL170(anteiso), EC 6.2.1.3
   H+ + CoA + ATP + fa12 → PPi + AMP + fa12coa  (cytosol)
   Genes: MMP0566

8. fatty-acid--CoA ligase (tetradecanoate), EC 6.2.1.3
   H+ + CoA + ATP + Myristic acid → PPi + AMP + Myristoyl-CoA  (cytosol)
   Genes: MMP0566

9. fatty-acid--CoA ligase (octadecenoate), EC 6.2.1.3
   H+ + CoA + ATP + octadecenoate → PPi + AMP + Octadecenoyl-CoA  (cytosol)
   Genes: MMP0566

10. fatty-acid--CoA ligase (hexadecenoate), peroxisomal, EC 6.2.1.3
   H+ + CoA + ATP + hexadecenoate → PPi + AMP + Hexadecenoyl-CoA  (cytosol)
   Genes: MMP0566